MetaCyc:methylerythritol phosphate pathway II in an organism or community that the file does not name
Subsystem of Model Exported from COBRA Toolbox (emilpaulitz/PCM), a genome-scale metabolic model of an organism or community that the file does not name. It holds 9 reactions and 14 genes.

- NADP+ + 2-C-Methyl-D-erythritol_4-phosphate ⇌ NADPH + H+, proton + 1-Deoxy-D-xylulose_5-phosphate in the chloroplast. 1-deoxy-D-xylulose-5-phosphate_isomeroreductase (EC 1.1.1.267), no gene assigned.
- 2 H+, proton + 2 Reduced ferredoxin + [PR0101] 1-Hydroxy-2-methyl-2-butenyl_4-diphosphate → H2O, water + [PR0101] Isopentenyl_diphosphate + 2 Oxidized ferredoxin in the chloroplast. isopentenyl-diphosphate:ferredoxin oxidoreductase (EC 1.17.7.4), encoded by IHE45_13G002200.
- [PR0101] Isopentenyl_diphosphate ⇌ Dimethylallyl_diphosphate in the chloroplast. isopentenyl-diphosphate Delta3-Delta2-isomerase (EC 5.3.3.2), encoded by IHE45_10G035500 or lcl_JAFBII010000010.1_prot_KAH7670562.1_505 or lcl_JAFBII010000010.1_prot_KAH7670563.1_504.
- 2 H+, proton + 2 Reduced ferredoxin + [PR0101] 1-Hydroxy-2-methyl-2-butenyl_4-diphosphate → H2O, water + 2 Oxidized ferredoxin + Dimethylallyl_diphosphate in the chloroplast. dimethylallyl diphosphate:ferredoxin oxidoreductase (EC 1.17.7.4), encoded by IHE45_13G002200.
- Pyruvate + H+, proton + Glyceraldehyde 3-phosphate → CO2, carbon dioxide + 1-Deoxy-D-xylulose_5-phosphate in the chloroplast. 1-deoxy-D-xylulose-5-phosphate_synthase (EC 2.2.1.7), encoded by IHE45_07G042900 or IHE45_08G137000 or IHE45_15G097100 or lcl_JAFBII010000007.1_prot_KAH7676826.1_618 or lcl_JAFBII010000007.1_prot_KAH7676827.1_617.
- Cytidine triphosphate + H+, proton + 2-C-Methyl-D-erythritol_4-phosphate ⇌ Diphosphate, Pyrophosphate + 4-Cytidine_5-diphospho-2-C-methyl-D-erythritol in the chloroplast. 2-C-methyl-D-erythritol 4-phosphate cytidylyltransferase (EC 2.7.7.60), encoded by IHE45_14G081600.
- Adenosine 5-triphosphate + 4-Cytidine_5-diphospho-2-C-methyl-D-erythritol → Adenosine 5-diphosphate + H+, proton + 2-Phospho-4-cytidine_5-diphospho-2-C-methyl-D-erythritol in the chloroplast. CDP-ME_kinase (EC 2.7.1.148), encoded by IHE45_07G067200.
- H+, proton + 2 Reduced ferredoxin + 2-C-Methyl-D-erythritol 2 4-cyclodiphosphate → H2O, water + 2 Oxidized ferredoxin + [PR0101] 1-Hydroxy-2-methyl-2-butenyl_4-diphosphate in the chloroplast. (E)-4-hydroxy-3-methylbut-2-enyl-diphosphate synthase (EC 1.17.7.1), encoded by lcl_JAFBII010000001.1_prot_KAH7691470.1_19.
- 2-Phospho-4-cytidine_5-diphospho-2-C-methyl-D-erythritol → Cytidine 5-monophosphate + 2-C-Methyl-D-erythritol 2 4-cyclodiphosphate in the chloroplast. 2-Phospho-4-(cytidine 5'-diphospho)-2-C-methyl-D-erythritol CMP-lyase (cyclizing) (EC 4.6.1.12), encoded by IHE45_01G062300 or lcl_JAFBII010000001.1_prot_KAH7692362.1_911.